One subsystem of L_lactis_3A (DriesClose/Validation-PaRMMoSaHN), a genome-scale metabolic model of an organism or community that the file does not name: 20 reactions and 21 genes.

reaction | equation | compartment | EC | gene rule | PMID
L-Tyrosine:tRNA(Tyr) ligase (AMP-forming) | ATP + L-Tyrosine + tRNA(Tyr) ⇌ PPi + H+ + AMP + L-Tyrosyl-tRNA(Tyr) | cytosol | 6.1.1.1 | EABAIN_02130 | -
L-Alanine:tRNA(Ala) ligase (AMP-forming) | ATP + L-Alanine + tRNA(Ala) ⇌ PPi + H+ + AMP + L-Alanyl-tRNA | cytosol | 6.1.1.7 | EABAIN_09320 | -
L-Arginine:tRNA(Arg) ligase (AMP-forming) | ATP + L-Arginine + tRNA(Arg) ⇌ PPi + H+ + AMP + L-Arginyl-tRNA | cytosol | 6.1.1.19 | EABAIN_11310 | -
L-Asparagine:tRNA(Asn) ligase (AMP-forming) | ATP + L-Asparagine + tRNA(Asn) ⇌ PPi + H+ + AMP + Asn-tRNA(Asn) | cytosol | 6.1.1.22 | EABAIN_10000 | -
L-Cysteine:tRNA(Cys) ligase (AMP-forming) | ATP + L-Cysteine + tRNA(Cys) ⇌ PPi + H+ + AMP + L-Cysteinyl-tRNA(Cys) | cytosol | 6.1.1.16 | EABAIN_10370 | -
L-Glutamine:tRNA(Gln) ligase (AMP-forming) | ATP + L-Glutamine + tRNA(Gln) ⇌ PPi + H+ + AMP + Gln-tRNA(Gln) | cytosol | 6.1.1.18 | - | -
Glycine:tRNA(Gly) ligase (AMP-forming) | ATP + Glycine + tRNA(Gly) → PPi + H+ + AMP + Glycyl-tRNA(Gly) | cytosol | 6.1.1.14 | EABAIN_05860 and EABAIN_05865 | -
L-Histidine:tRNA(His) ligase (AMP-forming) | ATP + L-Histidine + tRNA(His) ⇌ PPi + H+ + AMP + L-Histidyl-tRNA(His) | cytosol | 6.1.1.21 | EABAIN_10945 | -
L-Isoleucine:tRNA(Ile) ligase (AMP-forming) | ATP + L-Isoleucine + tRNA(Ile) → PPi + H+ + AMP + L-Isoleucyl-tRNA(Ile) | cytosol | 6.1.1.5 | EABAIN_10435 or EABAIN_11925 | -
L-Leucine:tRNA(Leu) ligase (AMP-forming) | ATP + L-Leucine + tRNA(Leu) ⇌ PPi + H+ + AMP + L-Leucyl-tRNA | cytosol | 6.1.1.4 | EABAIN_04400 | -
L-Methionine:tRNAMet ligase (AMP-forming) | ATP + L-Methionine + tRNA(Met) ⇌ PPi + H+ + AMP + L-Methionyl-tRNA | cytosol | 6.1.1.10 | EABAIN_04285 | -
L-Phenylalanine:tRNA(Ala) ligase (AMP-forming) | ATP + L-Phenylalanine + tRNA(Phe) ⇌ PPi + H+ + AMP + L-Phenylalanyl-tRNA(Phe) | cytosol | 6.1.1.20 | EABAIN_10825 and EABAIN_10830 | -
L-Proline:tRNA(Pro) ligase (AMP-forming) | ATP + L-Proline + tRNA(Pro) ⇌ PPi + 2 H+ + AMP + L-Prolyl-tRNA(Pro) | cytosol | 6.1.1.15 | EABAIN_11725 | -
L-Serine:tRNA(Ser) ligase (AMP-forming) | ATP + L-Serine + tRNA(Ser) ⇌ PPi + 2 H+ + AMP + L-Seryl-tRNA(Ser) | cytosol | 6.1.1.11 | EABAIN_09260 | -
L-Threonine:tRNA(Thr) ligase (AMP-forming) | ATP + L-Threonine + tRNA(Thr) ⇌ PPi + 2 H+ + AMP + L-Threonyl-tRNA(Thr) | cytosol | 6.1.1.3 | EABAIN_10730 | -
L-Tryptophan -tRNA(Trp) ligase (AMP-forming) | ATP + L-Tryptophan + tRNA(Trp) → PPi + H+ + AMP + L-Tryptophanyl-tRNA(Trp) | cytosol | 6.1.1.2 | EABAIN_00260 | -
L-Valine:tRNAVal ligase (AMP-forming) | ATP + L-Valine + tRNA(Val) ⇌ PPi + H+ + AMP + L-Valyl-tRNA(Val) | cytosol | 6.1.1.9 | EABAIN_10435 or EABAIN_11925 | -
L-Aspartate:tRNA(Asp) ligase (AMP-forming) | ATP + L-Aspartate + tRNA(Asp) ⇌ PPi + H+ + AMP + L-Aspartyl-tRNA(Asp) | cytosol | 6.1.1.23 | EABAIN_10000 or EABAIN_10930 | -
L-Glutamate:tRNA(Glu) ligase (AMP-forming) | ATP + L-Glutamate + tRNA-Glu → PPi + H+ + AMP + L-Glutamyl-tRNA-Glu | cytosol | 6.1.1.17 | EABAIN_11390 | -
Lysyl-tRNA synthetase | ATP + L-Lysine + tRNA(Lys) ⇌ PPi + H+ + AMP + L-Lysine-tRNA (Lys) | cytosol | 6.1.1.6 | EABAIN_02070 | -

Genes: EABAIN_02130, EABAIN_09320, EABAIN_11310, EABAIN_10000, EABAIN_10370, EABAIN_05860, EABAIN_05865, EABAIN_10945, EABAIN_10435, EABAIN_11925, EABAIN_04400, EABAIN_04285, EABAIN_10825, EABAIN_10830, EABAIN_11725, EABAIN_09260, EABAIN_10730, EABAIN_00260, EABAIN_10930, EABAIN_11390, EABAIN_02070

Subsystem: tRNA charging